# Cardiolipin Biosynthesis CL(i-12:0/i-13:0/a-13:0/i-12:0)[rac] (SMP0382176)

Organism: Homo sapiens
Category: Metabolite Pathway / Metabolic

## Summary
Cardiolipin (CL) is an important component of the inner mitochondrial membrane where it constitutes about 20% of the total lipid composition. It is essential for the optimal function of numerous enzymes that are involved in mitochondrial energy metabolism (Wikipedia). Cardiolipin biosynthesis occurs mainly in the mitochondria, but there also exists an alternative synthesis route for CDP-diacylglycerol that takes place in the endoplasmic reticulum. This second route may supplement this pathway. All membrane-localized enzymes are coloured dark green in the image. First, dihydroxyacetone phosphate (or glycerone phosphate) from glycolysis is used by the cytosolic enzyme glycerol-3-phosphate dehydrogenase [NAD(+)] to synthesize sn-glycerol 3-phosphate. Second, the mitochondrial outer membrane enzyme glycerol-3-phosphate acyltransferase esterifies an acyl-group to the sn-1 position of sn-glycerol 3-phosphate to form 1-acyl-sn-glycerol 3-phosphate (lysophosphatidic acid or LPA). Third, the enzyme 1-acyl-sn-glycerol-3-phosphate acyltransferase converts LPA into phosphatidic acid (PA or 1,2-diacyl-sn-glycerol 3-phosphate) by esterifying an acyl-group to the sn-2 position of the glycerol backbone. PA is then transferred to the inner mitochondrial membrane to continue cardiolipin synthesis. Fourth, magnesium-dependent phosphatidate cytidylyltransferase catalyzes the conversion of PA into CDP-diacylglycerol. Fifth, CDP-diacylglycerol--glycerol-3-phosphate 3-phosphatidyltransferase synthesizes phosphatidylglycerophosphate (PGP). Sixth, phosphatidylglycerophosphatase and protein-tyrosine phosphatase dephosphorylates PGP to form phosphatidylglycerol (PG). Last, cardiolipin synthase catalyzes the synthesis of cardiolipin by transferring a phosphatidyl group from a second CDP-diacylglycerol to PG. It requires a divalent metal cation cofactor.

## Reactions among these elements
1. Dihydroxyacetone phosphate + NADH => Glycerol 3-phosphate + NAD; catalysed by Glycerol-3-phosphate dehydrogenase [NAD(+)], cytoplasmic (GPD1)
2. Isododecanoyl-CoA + Glycerol 3-phosphate => Coenzyme A + LysoPA(i-12:0/0:0); catalysed by Glycerol-3-phosphate acyltransferase (GPAM)
3. LysoPA(i-12:0/0:0) + Isotridecanoyl-CoA => PA(i-12:0/i-13:0) + Coenzyme A; catalysed by 1-Acyl-sn-glycerol-3-phosphate acyltransferase epsilon (AGPAT5)
4. Cytidine triphosphate + PA(i-12:0/i-13:0) => Pyrophosphate + CDP-DG(i-12:0/i-13:0); catalysed by Phosphatidate cytidylyltransferase 2 (CDS2)
5. CDP-DG(i-12:0/i-13:0) + Glycerol 3-phosphate => PGP(i-12:0/i-13:0) + Cytidine monophosphate; catalysed by CDP-diacylglycerol--glycerol-3-phosphate 3-phosphatidyltransferase, mitochondrial (PGS1)

## Proteins
Glycerol-3-phosphate dehydrogenase [NAD(+)], cytoplasmic (GPD1, P21695); 1-Acyl-sn-glycerol-3-phosphate acyltransferase epsilon (AGPAT5, Q9NUQ2); Phosphatidate cytidylyltransferase 2 (CDS2, O95674); CDP-diacylglycerol--glycerol-3-phosphate 3-phosphatidyltransferase, mitochondrial (PGS1, Q32NB8); Phosphatidylglycerophosphatase and protein-tyrosine phosphatase 1 (PTPMT1, Q8WUK0); Cardiolipin synthase (CRLS1, Q9UJA2); Glycerol-3-phosphate acyltransferase

## Genes in the diagram
GPAM

## Metabolites
CDP-DG(a-13:0/i-12:0); CDP-DG(i-12:0/i-13:0); Coenzyme A; Cytidine monophosphate; Cytidine triphosphate; Dihydroxyacetone phosphate; Glycerol 3-phosphate; Hydrogen Ion; Isododecanoyl-CoA; Isotridecanoyl-CoA; LysoPA(i-12:0/0:0); NAD; NADH; PA(i-12:0/i-13:0); PG(16:0/16:0); PGP(i-12:0/i-13:0); Phosphate; Pyrophosphate; Water

## References
PMID 16678169, PMID 21173190, PMID 22409430, PMID 18238778, PMID 16460752, PMID 24549054, PMID 7772607, PMID 14702039, PMID 17974005